A KEGG organism pathway
Organism: Ehrlichia chaffeensis Jax (Prokaryotes > Bacteria > Alphaproteobacteria > Ehrlichia)
The steps and any description are KEGG's general ones. This genome's genes are matched to them by orthology.
Only part of this genome's gene assignments is listed here.

Reactions
4-Phospho-L-aspartate => L-Aspartate 4-semialdehyde. L-Aspartate 4-semialdehyde + Orthophosphate + NADP+ <=> 4-Phospho-L-aspartate + NADPH + H+ (R02291, EC 1.2.1.11). Catalysed by aspartate-semialdehyde dehydrogenase: asd (ECHJAX_0016).
Dihydrolipoylprotein => Lipoylprotein. Dihydrolipoylprotein + NAD+ <=> Lipoylprotein + NADH + H+ (R03815, EC 1.8.1.4). Catalysed by dihydrolipoyl dehydrogenase: ECHJAX_0169, ECHJAX_0613.
Glycine => 5-Aminolevulinate. Succinyl-CoA + Glycine <=> 5-Aminolevulinate + CoA + CO2 (R00830, EC 2.3.1.37). Catalysed by 5-aminolevulinate synthase: hemA (ECHJAX_0993).
L-Serine => Phosphatidylserine. CDP-diacylglycerol + L-Serine <=> CMP + Phosphatidylserine (R01800, EC 2.7.8.8). Catalysed by CDP-diacylglycerol---serine O-phosphatidyltransferase: ECHJAX_0362.
2-Phospho-D-glycerate <=> 3-Phospho-D-glycerate (R01518, EC 5.4.2.12). Catalysed by 2,3-bisphosphoglycerate-independent phosphoglycerate mutase: gpmI (ECHJAX_0616).

This pathway is Glycine, serine and threonine metabolism - Ehrlichia chaffeensis Jax.
KEGG pathway echj00260
Class: Metabolism > Amino acid metabolism
